Human_S_4_DEF (opencobra/cobratoolbox): Keratan sulfate biosynthesis
Organism: Homo sapiens
59 reactions.

1. Beta-N-acetylglucosaminylglycopeptide beta-1,4-galactosyltransferase, Golgi (G14T18g)
   Core4 g + 2 UDPgalactose -> 2 H+ + Keratan sulfate II biosynthesis, precursor 1 + 2 UDP  (Golgi apparatus)

2. Beta-galactoside alpha-2,3-sialyltransferase (S23T4g)
   CMP-N-acetylneuraminate + Keratan sulfate II biosynthesis, precursor 1 -> CMP + H+ + Keratan sulfate II boisynthesis, precursor 2  (Golgi apparatus)

3. N-acetyllactosaminide beta-1,3-N-acetylglucosaminyltransferase, Golgi apparatus (AG13T16g)
   Keratan sulfate II boisynthesis, precursor 2 + UDP-N-acetyl-D-glucosamine -> H+ + Keratan sulfate II biosynthesis, precursor 3 + UDP  (Golgi apparatus)

4. Beta-N-acetylglucosaminylglycopeptide beta-1,4-galactosyltransferase, Golgi (G14T19g)
   Keratan sulfate II biosynthesis, precursor 3 + UDPgalactose -> H+ + Keratan sulfate II biosynthesis, precursor 4 + UDP  (Golgi apparatus)

5. N-acetyllactosaminide beta-1,3-N-acetylglucosaminyltransferase, Golgi apparatus (AG13T17g)
   Keratan sulfate II biosynthesis, precursor 4 + UDP-N-acetyl-D-glucosamine -> H+ + Keratan sulfate II biosynthesis, precursor 5 + UDP  (Golgi apparatus)

6. Galactose/N-acetylglucosamine 6-O-sulfotransferase, Golgi apparatus (S6T16g)
   Keratan sulfate II biosynthesis, precursor 5 + 3'-Phosphoadenylyl sulfate -> H+ + Keratan sulfate II biosynthesis, precursor 6 + Adenosine 3',5'-bisphosphate  (Golgi apparatus)

7. Beta-N-acetylglucosaminylglycopeptide beta-1,4-galactosyltransferase, Golgi (G14T20g)
   Keratan sulfate II biosynthesis, precursor 6 + UDPgalactose -> H+ + Keratan sulfate II biosynthesis, precursor 7 + UDP  (Golgi apparatus)

8. N-acetyllactosaminide beta-1,3-N-acetylglucosaminyltransferase, Golgi apparatus (AG13T18g)
   Keratan sulfate II biosynthesis, precursor 7 + UDP-N-acetyl-D-glucosamine -> H+ + Keratan sulfate II biosynthesis, precursor 8 + UDP  (Golgi apparatus)

9. Galactose/N-acetylglucosamine 6-O-sulfotransferase, Golgi apparatus (S6T17g)
   Keratan sulfate II biosynthesis, precursor 8 + 3'-Phosphoadenylyl sulfate -> H+ + Keratan sulfate II biosynthesis, precursor 9 + Adenosine 3',5'-bisphosphate  (Golgi apparatus)

10. Beta-N-acetylglucosaminylglycopeptide beta-1,4-galactosyltransferase, Golgi (G14T21g)
   Keratan sulfate II biosynthesis, precursor 9 + UDPgalactose -> H+ + Keratan sulfate II biosynthesis, precursor 10 + UDP  (Golgi apparatus)

11. Galactose/N-acetylglucosamine 6-O-sulfotransferase, Golgi apparatus (S6T18g)
   Keratan sulfate II biosynthesis, precursor 10 + 3'-Phosphoadenylyl sulfate -> H+ + Keratan sulfate II (core 4-linked) + Adenosine 3',5'-bisphosphate  (Golgi apparatus)

12. Beta-galactoside alpha-2,3-sialyltransferase (core 2) (S23T2g)
   CMP-N-acetylneuraminate + Core2 g -> CMP + H+ + Keratan sulfate II biosynthesis, precursor 1  (Golgi apparatus)

13. Beta-N-acetylglucosaminylglycopeptide beta-1,4-galactosyltransferase, Golgi (G14T2g)
   Keratan sulfate II biosynthesis, precursor 1 + UDPgalactose -> H+ + Keratan sulfate II biosynthesis, precursor 2 + UDP  (Golgi apparatus)

14. N-acetyllactosaminide beta-1,3-N-acetylglucosaminyltransferase, Golgi apparatus (AG13T1g)
   Keratan sulfate II biosynthesis, precursor 2 + UDP-N-acetyl-D-glucosamine -> H+ + Keratan sulfate II biosynthesis, precursor 3 + UDP  (Golgi apparatus)

15. Beta-N-acetylglucosaminylglycopeptide beta-1,4-galactosyltransferase, Golgi (G14T3g)
   Keratan sulfate II biosynthesis, precursor 3 + UDPgalactose -> H+ + Keratan sulfate II biosynthesis, precursor 4 + UDP  (Golgi apparatus)

16. N-acetyllactosaminide beta-1,3-N-acetylglucosaminyltransferase, Golgi apparatus (AG13T2g)
   Keratan sulfate II biosynthesis, precursor 4 + UDP-N-acetyl-D-glucosamine -> H+ + Keratan sulfate II biosynthesis, precursor 5 + UDP  (Golgi apparatus)

17. Galactose/N-acetylglucosamine 6-O-sulfotransferase, Golgi apparatus (S6T1g)
   Keratan sulfate II biosynthesis, precursor 5 + 3'-Phosphoadenylyl sulfate -> H+ + Keratan sulfate II biosynthesis, precursor 6 + Adenosine 3',5'-bisphosphate  (Golgi apparatus)

18. Beta-N-acetylglucosaminylglycopeptide beta-1,4-galactosyltransferase, Golgi (G14T4g)
   Keratan sulfate II biosynthesis, precursor 6 + UDPgalactose -> H+ + Keratan sulfate II biosynthesis, precursor 7 + UDP  (Golgi apparatus)

19. N-acetyllactosaminide beta-1,3-N-acetylglucosaminyltransferase, Golgi apparatus (AG13T3g)
   Keratan sulfate II biosynthesis, precursor 7 + UDP-N-acetyl-D-glucosamine -> H+ + Keratan sulfate II biosynthesis, precursor 8 + UDP  (Golgi apparatus)

20. Galactose/N-acetylglucosamine 6-O-sulfotransferase, Golgi apparatus (S6T2g)
   Keratan sulfate II biosynthesis, precursor 8 + 3'-Phosphoadenylyl sulfate -> H+ + Keratan sulfate II biosynthesis, precursor 9 + Adenosine 3',5'-bisphosphate  (Golgi apparatus)

21. Beta-N-acetylglucosaminylglycopeptide beta-1,4-galactosyltransferase, Golgi (G14T5g)
   Keratan sulfate II biosynthesis, precursor 9 + UDPgalactose -> H+ + Keratan sulfate II biosynthesis, precursor 10 + UDP  (Golgi apparatus)

22. Galactose/N-acetylglucosamine 6-O-sulfotransferase, Golgi apparatus (S6T3g)
   Keratan sulfate II biosynthesis, precursor 10 + 3'-Phosphoadenylyl sulfate -> H+ + Keratan sulfate II (core 2-linked) + Adenosine 3',5'-bisphosphate  (Golgi apparatus)

23. Beta-galactoside alpha-2,3-sialyltransferase (complex N-glycan) (S23T3g)
   CMP-N-acetylneuraminate + {[galactosyl-(1,4)-N-Acetyl-glucosaminyl-(1,2)-mannosyl-(1,3)-],[N-acetyl-glucosaminyl-(1,2)-mannosyl-(1,6)-]mannosyl-(1,4)-N-acetyl-glucosaminyl-(1,4)-[fucosyl-(1,6)]-N-acetyl-glucosaminyl}asparagine -> CMP + H+ + Keratan sulfate I biosynthesis, precursor 1  (Golgi apparatus)

24. N-acetyllactosaminide beta-1,3-N-acetylglucosaminyltransferase, Golgi apparatus (AG13T4g)
   Keratan sulfate I biosynthesis, precursor 1 + UDP-N-acetyl-D-glucosamine -> H+ + Keratan sulfate I biosynthesis, precursor 2 + UDP  (Golgi apparatus)

25. Beta-N-acetylglucosaminylglycopeptide beta-1,4-galactosyltransferase, Golgi (G14T6g)
   Keratan sulfate I biosynthesis, precursor 2 + UDPgalactose -> H+ + Keratan sulfate I biosynthesis, precursor 3 + UDP  (Golgi apparatus)

26. N-acetyllactosaminide beta-1,3-N-acetylglucosaminyltransferase, Golgi apparatus (AG13T5g)
   Keratan sulfate I biosynthesis, precursor 3 + UDP-N-acetyl-D-glucosamine -> H+ + Keratan sulfate I biosynthesis, precursor 4 + UDP  (Golgi apparatus)

27. Galactose/N-acetylglucosamine 6-O-sulfotransferase, Golgi apparatus (S6T4g)
   Keratan sulfate I biosynthesis, precursor 4 + 3'-Phosphoadenylyl sulfate -> H+ + Keratan sulfate I biosynthesis, precursor 5 + Adenosine 3',5'-bisphosphate  (Golgi apparatus)

28. Beta-N-acetylglucosaminylglycopeptide beta-1,4-galactosyltransferase, Golgi (G14T7g)
   Keratan sulfate I biosynthesis, precursor 5 + UDPgalactose -> H+ + Keratan sulfate I biosynthesis, precursor 6 + UDP  (Golgi apparatus)

29. N-acetyllactosaminide beta-1,3-N-acetylglucosaminyltransferase, Golgi apparatus (AG13T6g)
   Keratan sulfate I biosynthesis, precursor 6 + UDP-N-acetyl-D-glucosamine -> H+ + Keratan sulfate I biosynthesis, precursor 7 + UDP  (Golgi apparatus)

30. Galactose/N-acetylglucosamine 6-O-sulfotransferase, Golgi apparatus (S6T5g)
   Keratan sulfate I biosynthesis, precursor 7 + 3'-Phosphoadenylyl sulfate -> H+ + Keratan sulfate I biosynthesis, precursor 8 + Adenosine 3',5'-bisphosphate  (Golgi apparatus)

31. Beta-N-acetylglucosaminylglycopeptide beta-1,4-galactosyltransferase, Golgi (G14T8g)
   Keratan sulfate I biosynthesis, precursor 8 + UDPgalactose -> H+ + Keratan sulfate I biosynthesis, precursor 9 + UDP  (Golgi apparatus)

32. N-acetyllactosaminide beta-1,3-N-acetylglucosaminyltransferase, Golgi apparatus (AG13T7g)
   Keratan sulfate I biosynthesis, precursor 9 + UDP-N-acetyl-D-glucosamine -> H+ + Keratan sulfate I biosynthesis, precursor 10 + UDP  (Golgi apparatus)

33. Galactose/N-acetylglucosamine 6-O-sulfotransferase, Golgi apparatus (S6T6g)
   Keratan sulfate I biosynthesis, precursor 10 + 3'-Phosphoadenylyl sulfate -> H+ + Keratan sulfate I biosynthesis, precursor 11 + Adenosine 3',5'-bisphosphate  (Golgi apparatus)

34. Beta-N-acetylglucosaminylglycopeptide beta-1,4-galactosyltransferase, Golgi (G14T9g)
   Keratan sulfate I biosynthesis, precursor 11 + UDPgalactose -> H+ + Keratan sulfate I biosynthesis, precursor 12 + UDP  (Golgi apparatus)

35. N-acetyllactosaminide beta-1,3-N-acetylglucosaminyltransferase, Golgi apparatus (AG13T8g)
   Keratan sulfate I biosynthesis, precursor 12 + UDP-N-acetyl-D-glucosamine -> H+ + Keratan sulfate I biosynthesis, precursor 13 + UDP  (Golgi apparatus)

36. Galactose/N-acetylglucosamine 6-O-sulfotransferase, Golgi apparatus (S6T7g)
   Keratan sulfate I biosynthesis, precursor 13 + 3'-Phosphoadenylyl sulfate -> H+ + Keratan sulfate I biosynthesis, precursor 14 + Adenosine 3',5'-bisphosphate  (Golgi apparatus)

37. Beta-N-acetylglucosaminylglycopeptide beta-1,4-galactosyltransferase, Golgi (G14T10g)
   Keratan sulfate I biosynthesis, precursor 14 + UDPgalactose -> H+ + Keratan sulfate I biosynthesis, precursor 15 + UDP  (Golgi apparatus)

38. N-acetyllactosaminide beta-1,3-N-acetylglucosaminyltransferase, Golgi apparatus (AG13T9g)
   Keratan sulfate I biosynthesis, precursor 15 + UDP-N-acetyl-D-glucosamine -> H+ + Keratan sulfate I biosynthesis, precursor 16 + UDP  (Golgi apparatus)

39. Galactose/N-acetylglucosamine 6-O-sulfotransferase, Golgi apparatus (S6T8g)
   Keratan sulfate I biosynthesis, precursor 16 + 3'-Phosphoadenylyl sulfate -> H+ + Keratan sulfate I biosynthesis, precursor 17 + Adenosine 3',5'-bisphosphate  (Golgi apparatus)

40. Beta-N-acetylglucosaminylglycopeptide beta-1,4-galactosyltransferase, Golgi (G14T11g)
   Keratan sulfate I biosynthesis, precursor 17 + UDPgalactose -> H+ + Keratan sulfate I biosynthesis, precursor 18 + UDP  (Golgi apparatus)

41. N-acetyllactosaminide beta-1,3-N-acetylglucosaminyltransferase, Golgi apparatus (AG13T10g)
   Keratan sulfate I biosynthesis, precursor 18 + UDP-N-acetyl-D-glucosamine -> H+ + Keratan sulfate I biosynthesis, precursor 19 + UDP  (Golgi apparatus)

42. Galactose/N-acetylglucosamine 6-O-sulfotransferase, Golgi apparatus (S6T9g)
   Keratan sulfate I biosynthesis, precursor 19 + 3'-Phosphoadenylyl sulfate -> H+ + Keratan sulfate I biosynthesis, precursor 20 + Adenosine 3',5'-bisphosphate  (Golgi apparatus)

43. Beta-N-acetylglucosaminylglycopeptide beta-1,4-galactosyltransferase, Golgi (G14T12g)
   Keratan sulfate I biosynthesis, precursor 20 + UDPgalactose -> H+ + Keratan sulfate I biosynthesis, precursor 21 + UDP  (Golgi apparatus)

44. N-acetyllactosaminide beta-1,3-N-acetylglucosaminyltransferase, Golgi apparatus (AG13T11g)
   Keratan sulfate I biosynthesis, precursor 21 + UDP-N-acetyl-D-glucosamine -> H+ + Keratan sulfate I biosynthesis, precursor 22 + UDP  (Golgi apparatus)

45. Galactose/N-acetylglucosamine 6-O-sulfotransferase, Golgi apparatus (S6T10g)
   Keratan sulfate I biosynthesis, precursor 22 + 3'-Phosphoadenylyl sulfate -> H+ + Keratan sulfate I biosynthesis, precursor 23 + Adenosine 3',5'-bisphosphate  (Golgi apparatus)

46. Beta-N-acetylglucosaminylglycopeptide beta-1,4-galactosyltransferase, Golgi (G14T13g)
   Keratan sulfate I biosynthesis, precursor 23 + UDPgalactose -> H+ + Keratan sulfate I biosynthesis, precursor 24 + UDP  (Golgi apparatus)

47. N-acetyllactosaminide beta-1,3-N-acetylglucosaminyltransferase, Golgi apparatus (AG13T12g)
   Keratan sulfate I biosynthesis, precursor 24 + UDP-N-acetyl-D-glucosamine -> H+ + Keratan sulfate I biosynthesis, precursor 25 + UDP  (Golgi apparatus)

48. Galactose/N-acetylglucosamine 6-O-sulfotransferase, Golgi apparatus (S6T11g)
   Keratan sulfate I biosynthesis, precursor 25 + 3'-Phosphoadenylyl sulfate -> H+ + Keratan sulfate I biosynthesis, precursor 26 + Adenosine 3',5'-bisphosphate  (Golgi apparatus)

49. Beta-N-acetylglucosaminylglycopeptide beta-1,4-galactosyltransferase, Golgi (G14T14g)
   Keratan sulfate I biosynthesis, precursor 26 + UDPgalactose -> H+ + Keratan sulfate I biosynthesis, precursor 27 + UDP  (Golgi apparatus)

50. N-acetyllactosaminide beta-1,3-N-acetylglucosaminyltransferase, Golgi apparatus (AG13T13g)
   Keratan sulfate I biosynthesis, precursor 27 + UDP-N-acetyl-D-glucosamine -> H+ + Keratan sulfate I biosynthesis, precursor 28 + UDP  (Golgi apparatus)

51. Galactose/N-acetylglucosamine 6-O-sulfotransferase, Golgi apparatus (S6T12g)
   Keratan sulfate I biosynthesis, precursor 28 + 3'-Phosphoadenylyl sulfate -> H+ + Keratan sulfate I biosynthesis, precursor 29 + Adenosine 3',5'-bisphosphate  (Golgi apparatus)

52. Beta-N-acetylglucosaminylglycopeptide beta-1,4-galactosyltransferase, Golgi (G14T15g)
   Keratan sulfate I biosynthesis, precursor 29 + UDPgalactose -> H+ + Keratan sulfate I biosynthesis, precursor 30 + UDP  (Golgi apparatus)

53. N-acetyllactosaminide beta-1,3-N-acetylglucosaminyltransferase, Golgi apparatus (AG13T14g)
   Keratan sulfate I biosynthesis, precursor 30 + UDP-N-acetyl-D-glucosamine -> H+ + Keratan sulfate I biosynthesis, precursor 31 + UDP  (Golgi apparatus)

54. Galactose/N-acetylglucosamine 6-O-sulfotransferase, Golgi apparatus (S6T13g)
   Keratan sulfate I biosynthesis, precursor 31 + 3'-Phosphoadenylyl sulfate -> H+ + Keratan sulfate I biosynthesis, precursor 32 + Adenosine 3',5'-bisphosphate  (Golgi apparatus)

55. Beta-N-acetylglucosaminylglycopeptide beta-1,4-galactosyltransferase, Golgi (G14T16g)
   Keratan sulfate I biosynthesis, precursor 32 + UDPgalactose -> H+ + Keratan sulfate I biosynthesis, precursor 33 + UDP  (Golgi apparatus)

56. N-acetyllactosaminide beta-1,3-N-acetylglucosaminyltransferase, Golgi apparatus (AG13T15g)
   Keratan sulfate I biosynthesis, precursor 33 + UDP-N-acetyl-D-glucosamine -> H+ + Keratan sulfate I biosynthesis, precursor 34 + UDP  (Golgi apparatus)

57. Galactose/N-acetylglucosamine 6-O-sulfotransferase, Golgi apparatus (S6T14g)
   Keratan sulfate I biosynthesis, precursor 34 + 3'-Phosphoadenylyl sulfate -> H+ + Keratan sulfate I biosynthesis, precursor 35 + Adenosine 3',5'-bisphosphate  (Golgi apparatus)

58. Beta-N-acetylglucosaminylglycopeptide beta-1,4-galactosyltransferase, Golgi (G14T17g)
   Keratan sulfate I biosynthesis, precursor 35 + UDPgalactose -> H+ + Keratan sulfate I biosynthesis, precursor 36 + UDP  (Golgi apparatus)

59. Galactose/N-acetylglucosamine 6-O-sulfotransferase, Golgi apparatus (S6T15g)
   Keratan sulfate I biosynthesis, precursor 36 + 3'-Phosphoadenylyl sulfate -> H+ + Keratan sulfate I + Adenosine 3',5'-bisphosphate  (Golgi apparatus)